Cardiolipin Biosynthesis CL(8:0/13:0/14:0/i-24:0) (SMP0227570)

Organism: Homo sapiens
Category: Metabolite Pathway / Metabolic

Description:
Cardiolipin (CL) is an important component of the inner mitochondrial membrane where it constitutes about 20% of the total lipid composition. It is essential for the optimal function of numerous enzymes that are involved in mitochondrial energy metabolism (Wikipedia). Cardiolipin biosynthesis occurs mainly in the mitochondria, but there also exists an alternative synthesis route for CDP-diacylglycerol that takes place in the endoplasmic reticulum. This second route may supplement this pathway. All membrane-localized enzymes are coloured dark green in the image. First, dihydroxyacetone phosphate (or glycerone phosphate) from glycolysis is used by the cytosolic enzyme glycerol-3-phosphate dehydrogenase [NAD(+)] to synthesize sn-glycerol 3-phosphate. Second, the mitochondrial outer membrane enzyme glycerol-3-phosphate acyltransferase esterifies an acyl-group to the sn-1 position of sn-glycerol 3-phosphate to form 1-acyl-sn-glycerol 3-phosphate (lysophosphatidic acid or LPA). Third, the enzyme 1-acyl-sn-glycerol-3-phosphate acyltransferase converts LPA into phosphatidic acid (PA or 1,2-diacyl-sn-glycerol 3-phosphate) by esterifying an acyl-group to the sn-2 position of the glycerol backbone. PA is then transferred to the inner mitochondrial membrane to continue cardiolipin synthesis. Fourth, magnesium-dependent phosphatidate cytidylyltransferase catalyzes the conversion of PA into CDP-diacylglycerol. Fifth, CDP-diacylglycerol--glycerol-3-phosphate 3-phosphatidyltransferase synthesizes phosphatidylglycerophosphate (PGP). Sixth, phosphatidylglycerophosphatase and protein-tyrosine phosphatase dephosphorylates PGP to form phosphatidylglycerol (PG). Last, cardiolipin synthase catalyzes the synthesis of cardiolipin by transferring a phosphatidyl group from a second CDP-diacylglycerol to PG. It requires a divalent metal cation cofactor.

Reactions among these elements:
1. Dihydroxyacetone phosphate + NADH => Glycerol 3-phosphate + NAD; enzyme: Glycerol-3-phosphate dehydrogenase [NAD(+)], cytoplasmic (GPD1)
2. Octanoyl-CoA + Glycerol 3-phosphate => Coenzyme A + LysoPA(8:0/0:0); enzyme: Glycerol-3-phosphate acyltransferase (GPAM)
3. LysoPA(8:0/0:0) + Tridecanoyl-CoA => Coenzyme A + PA(8:0/13:0); enzyme: 1-Acyl-sn-glycerol-3-phosphate acyltransferase epsilon

Proteins:
Glycerol-3-phosphate dehydrogenase [NAD(+)], cytoplasmic (GPD1, P21695); 1-Acyl-sn-glycerol-3-phosphate acyltransferase epsilon (AGPAT5, Q9NUQ2); Phosphatidate cytidylyltransferase 2 (CDS2, O95674); CDP-diacylglycerol--glycerol-3-phosphate 3-phosphatidyltransferase, mitochondrial (PGS1, Q32NB8); Phosphatidylglycerophosphatase and protein-tyrosine phosphatase 1 (PTPMT1, Q8WUK0); Cardiolipin synthase (CRLS1, Q9UJA2); Glycerol-3-phosphate acyltransferase

Genes in the diagram:
GPAM

Metabolites:
Coenzyme A; Cytidine monophosphate; Cytidine triphosphate; Dihydroxyacetone phosphate; Glycerol 3-phosphate; Hydrogen Ion; LysoPA(8:0/0:0); NAD; NADH; Octanoyl-CoA; PA(8:0/13:0); PG(16:0/16:0); Phosphate; Pyrophosphate; Tridecanoyl-CoA; Water

References:
PMID 16678169, PMID 21173190, PMID 22409430, PMID 16460752, PMID 24549054, PMID 7772607, PMID 14702039, PMID 17974005